One subsystem of AGORA2 Helicobacter pylori Rif2, a genome-scale metabolic model of Helicobacter pylori Rif2, version 2.01: 7 reactions and 8 genes.
Reactions are grouped by the subsystem they have in other AGORA2 strains.

1. 3, 4-Dihydroxyphenylethyleneglycol:NAD+ Oxidoreductase, EC 1.1.1.1
   3,4-Dihydroxymandelaldehyde + proton + Nicotinamide adenine dinucleotide - reduced <=> 3,4-Dihydroxyphenylethyleneglycol + Nicotinamide adenine dinucleotide  (cytoplasm)
   Genes: C730_RS05665

2. Arogenate dehydrogenase (NAD+), EC 1.3.1.43
   L-Arogenate + Nicotinamide adenine dinucleotide <=> Carbon dioxide + Nicotinamide adenine dinucleotide - reduced + L-tyrosine  (cytoplasm)
   Genes: 1234600.3.1454_24.peg

3. Tyrosine Transaminase, EC 2.6.1.1, 2.6.1.5, 2.6.1.57, 2.6.1.9
   2-Oxoglutarate + L-tyrosine <=> 3-(4-hydroxyphenyl)pyruvate + L-glutamate  (cytoplasm)
   Genes: 1234600.3.704_10_21.peg

4. 3-Maleylpyruvate cis-trans-isomerase
   Maleylpyruvate <=> 3-Fumarylpyruvate  (cytoplasm)
   Genes: WP_000574070.1 or WP_000739470.1

5. prephenate dehydrogenase, EC 1.3.1.12
   Nicotinamide adenine dinucleotide + Prephenate => 3-(4-hydroxyphenyl)pyruvate + Carbon dioxide + Nicotinamide adenine dinucleotide - reduced  (cytoplasm)
   Genes: 1234600.3.1454_24.peg

6. PrephenateNADP+ oxidoreductase(decarboxylating), EC 1.3.1.13
   Nicotinamide adenine dinucleotide phosphate + Prephenate => 3-(4-hydroxyphenyl)pyruvate + Carbon dioxide + Nicotinamide adenine dinucleotide phosphate - reduced  (cytoplasm)
   Genes: C730_RS07100 or WP_025444688.1

7. ATP:[protein]-L-tyrosine O-phosphotransferase (receptor-type)
   ATP + proton + Protein tyrosine <=> Protein Tyrosine Phosphate + ADP  (cytoplasm)
   Genes: WP_001168588.1

Genes: C730_RS05665, 1234600.3.1454_24.peg, WP_000574070.1, WP_000739470.1, C730_RS07100, WP_025444688.1, WP_001168588.1, 1234600.3.704_10_21.peg

Subsystem: Tyrosine metabolism